Rhamnosyltransferase subunit A (3-(3-Hydroxydecanoyloxy)decanoate synthase, rhlA, UniProt Q51559)

Organism: Pseudomonas aeruginosa PAO1
EC: 2.3.1.-

Function
Required for rhamnolipid surfactant production (PubMed:15126453). Supplies the acyl moieties for rhamnolipid biosynthesis by competing with the enzymes of the type II fatty acid synthase (FASII) cycle for the beta-hydroxyacyl-acyl carrier protein (ACP) pathway intermediates. Catalyzes the formation of one molecule of beta-hydroxydecanoyl-beta-hydroxydecanoate from two molecules of beta-hydroxydecanoyl-ACP. Is the only enzyme required to generate the lipid component of rhamnolipid. In vitro results establish that RhlA is highly selective for 10-carbon acyl-ACP intermediates and thus functions as the molecular ruler that controls the acyl chain composition of rhamnolipids. Cannot use beta-hydroxydecanoyl-CoA as substrate (PubMed:18326581). Rhamnolipid production plays an important role in swarming motility (PubMed:15126453).

Reactions catalysed
2 (3R)-3-Hydroxyacyl-[acyl-carrier protein]  + Water => (3R)-(3-Hydroxyalkanoyloxy)alkanoate + Hydrogen Ion + 2 [Acyl-carrier protein]
2 (3R)-3-Hydroxyacyl-[acyl-carrier protein]  + Water => HAA + Hydrogen Ion + 2 [Acyl-carrier protein]
2 (3R)-3-Hydroxyacyl-[acyl-carrier protein]  + Water => HAA(6:0(3-OH)/6:0(3-OH)) + Hydrogen Ion + 2 [Acyl-carrier protein]
2 (3R)-3-Hydroxyacyl-[acyl-carrier protein]  + Water => HAA(6:0(3-OH)/8:0(3-OH)) + Hydrogen Ion + 2 [Acyl-carrier protein]
2 (3R)-3-Hydroxyacyl-[acyl-carrier protein]  + Water => HAA(6:0(3-OH)/10:0(3-OH)) + Hydrogen Ion + 2 [Acyl-carrier protein]
2 (3R)-3-Hydroxyacyl-[acyl-carrier protein]  + Water => HAA(6:0(3-OH)/12:0(3-OH)) + Hydrogen Ion + 2 [Acyl-carrier protein]
2 (3R)-3-Hydroxyacyl-[acyl-carrier protein]  + Water => HAA(6:0(3-OH)/12:1(3-OH,5Z)) + Hydrogen Ion + 2 [Acyl-carrier protein]
2 (3R)-3-Hydroxyacyl-[acyl-carrier protein]  + Water => HAA(6:0(3-OH)/12:1(3-OH,6Z)) + Hydrogen Ion + 2 [Acyl-carrier protein]
2 (3R)-3-Hydroxyacyl-[acyl-carrier protein]  + Water => HAA(6:0(3-OH)/14:1(3-OH,5Z)) + Hydrogen Ion + 2 [Acyl-carrier protein]
2 (3R)-3-Hydroxyacyl-[acyl-carrier protein]  + Water => HAA(6:0(3-OH)/14:1(3-OH,7Z)) + Hydrogen Ion + 2 [Acyl-carrier protein]
2 (3R)-3-Hydroxyacyl-[acyl-carrier protein]  + Water => HAA(6:0(3-OH)/16:1(3-OH,9Z)) + Hydrogen Ion + 2 [Acyl-carrier protein]
2 (3R)-3-Hydroxyacyl-[acyl-carrier protein]  + Water => HAA(8:0(3-OH)/6:0(3-OH)) + Hydrogen Ion + 2 [Acyl-carrier protein]
2 (3R)-3-Hydroxyacyl-[acyl-carrier protein]  + Water => HAA(8:0(3-OH)/8:0(3-OH)) + Hydrogen Ion + 2 [Acyl-carrier protein]
2 (3R)-3-Hydroxyacyl-[acyl-carrier protein]  + Water => HAA(8:0(3-OH)/10:0(3-OH)) + Hydrogen Ion + 2 [Acyl-carrier protein]
2 (3R)-3-Hydroxyacyl-[acyl-carrier protein]  + Water => HAA(8:0(3-OH)/12:0(3-OH)) + Hydrogen Ion + 2 [Acyl-carrier protein]
2 (3R)-3-Hydroxyacyl-[acyl-carrier protein]  + Water => HAA(8:0(3-OH)/12:1(3-OH,5Z)) + Hydrogen Ion + 2 [Acyl-carrier protein]
2 (3R)-3-Hydroxyacyl-[acyl-carrier protein]  + Water => HAA(8:0(3-OH)/12:1(3-OH,6Z)) + Hydrogen Ion + 2 [Acyl-carrier protein]
2 (3R)-3-Hydroxyacyl-[acyl-carrier protein]  + Water => HAA(8:0(3-OH)/14:1(3-OH,5Z)) + Hydrogen Ion + 2 [Acyl-carrier protein]
2 (3R)-3-Hydroxyacyl-[acyl-carrier protein]  + Water => HAA(8:0(3-OH)/14:1(3-OH,7Z)) + Hydrogen Ion + 2 [Acyl-carrier protein]
2 (3R)-3-Hydroxyacyl-[acyl-carrier protein]  + Water => HAA(8:0(3-OH)/16:1(3-OH,9Z)) + Hydrogen Ion + 2 [Acyl-carrier protein]
2 (3R)-3-Hydroxyacyl-[acyl-carrier protein]  + Water => HAA(10:0(3-OH)/6:0(3-OH)) + Hydrogen Ion + 2 [Acyl-carrier protein]
2 (3R)-3-Hydroxyacyl-[acyl-carrier protein]  + Water => HAA(10:0(3-OH)/8:0(3-OH)) + Hydrogen Ion + 2 [Acyl-carrier protein]
2 (3R)-3-Hydroxyacyl-[acyl-carrier protein]  + Water => HAA(10:0(3-OH)/10:0(3-OH)) + Hydrogen Ion + 2 [Acyl-carrier protein]
2 (3R)-3-Hydroxyacyl-[acyl-carrier protein]  + Water => HAA(10:0(3-OH)/12:0(3-OH)) + Hydrogen Ion + 2 [Acyl-carrier protein]
2 (3R)-3-Hydroxyacyl-[acyl-carrier protein]  + Water => HAA(10:0(3-OH)/12:1(3-OH,5Z)) + Hydrogen Ion + 2 [Acyl-carrier protein]
2 (3R)-3-Hydroxyacyl-[acyl-carrier protein]  + Water => HAA(10:0(3-OH)/12:1(3-OH,6Z)) + Hydrogen Ion + 2 [Acyl-carrier protein]
2 (3R)-3-Hydroxyacyl-[acyl-carrier protein]  + Water => HAA(10:0(3-OH)/14:1(3-OH,5Z)) + Hydrogen Ion + 2 [Acyl-carrier protein]
2 (3R)-3-Hydroxyacyl-[acyl-carrier protein]  + Water => HAA(10:0(3-OH)/14:1(3-OH,7Z)) + Hydrogen Ion + 2 [Acyl-carrier protein]
2 (3R)-3-Hydroxyacyl-[acyl-carrier protein]  + Water => HAA(10:0(3-OH)/16:1(3-OH,9Z)) + Hydrogen Ion + 2 [Acyl-carrier protein]
2 (3R)-3-Hydroxyacyl-[acyl-carrier protein]  + Water => HAA(12:0(3-OH)/6:0(3-OH)) + Hydrogen Ion + 2 [Acyl-carrier protein]
2 (3R)-3-Hydroxyacyl-[acyl-carrier protein]  + Water => HAA(12:0(3-OH)/8:0(3-OH)) + Hydrogen Ion + 2 [Acyl-carrier protein]
2 (3R)-3-Hydroxyacyl-[acyl-carrier protein]  + Water => HAA(12:0(3-OH)/10:0(3-OH)) + Hydrogen Ion + 2 [Acyl-carrier protein]
2 (3R)-3-Hydroxyacyl-[acyl-carrier protein]  + Water => HAA(12:0(3-OH)/12:0(3-OH)) + Hydrogen Ion + 2 [Acyl-carrier protein]
2 (3R)-3-Hydroxyacyl-[acyl-carrier protein]  + Water => HAA(12:0(3-OH)/12:1(3-OH,5Z)) + Hydrogen Ion + 2 [Acyl-carrier protein]
2 (3R)-3-Hydroxyacyl-[acyl-carrier protein]  + Water => HAA(12:0(3-OH)/12:1(3-OH,6Z)) + Hydrogen Ion + 2 [Acyl-carrier protein]
2 (3R)-3-Hydroxyacyl-[acyl-carrier protein]  + Water => HAA(12:0(3-OH)/14:1(3-OH,5Z)) + Hydrogen Ion + 2 [Acyl-carrier protein]
2 (3R)-3-Hydroxyacyl-[acyl-carrier protein]  + Water => HAA(12:0(3-OH)/14:1(3-OH,7Z)) + Hydrogen Ion + 2 [Acyl-carrier protein]
2 (3R)-3-Hydroxyacyl-[acyl-carrier protein]  + Water => HAA(12:0(3-OH)/16:1(3-OH,9Z)) + Hydrogen Ion + 2 [Acyl-carrier protein]
2 (3R)-3-Hydroxyacyl-[acyl-carrier protein]  + Water => HAA(12:1(3-OH,5Z)/6:0(3-OH)) + Hydrogen Ion + 2 [Acyl-carrier protein]
2 (3R)-3-Hydroxyacyl-[acyl-carrier protein]  + Water => HAA(12:1(3-OH,5Z)/8:0(3-OH)) + Hydrogen Ion + 2 [Acyl-carrier protein]
2 (3R)-3-Hydroxyacyl-[acyl-carrier protein]  + Water => HAA(12:1(3-OH,5Z)/10:0(3-OH)) + Hydrogen Ion + 2 [Acyl-carrier protein]
2 (3R)-3-Hydroxyacyl-[acyl-carrier protein]  + Water => HAA(12:1(3-OH,5Z)/12:0(3-OH)) + Hydrogen Ion + 2 [Acyl-carrier protein]
2 (3R)-3-Hydroxyacyl-[acyl-carrier protein]  + Water => HAA(12:1(3-OH,5Z)/12:1(3-OH,5Z)) + Hydrogen Ion + 2 [Acyl-carrier protein]
2 (3R)-3-Hydroxyacyl-[acyl-carrier protein]  + Water => HAA(12:1(3-OH,5Z)/12:1(3-OH,6Z)) + Hydrogen Ion + 2 [Acyl-carrier protein]
2 (3R)-3-Hydroxyacyl-[acyl-carrier protein]  + Water => HAA(12:1(3-OH,5Z)/14:1(3-OH,5Z)) + Hydrogen Ion + 2 [Acyl-carrier protein]
2 (3R)-3-Hydroxyacyl-[acyl-carrier protein]  + Water => HAA(12:1(3-OH,5Z)/14:1(3-OH,7Z)) + Hydrogen Ion + 2 [Acyl-carrier protein]
2 (3R)-3-Hydroxyacyl-[acyl-carrier protein]  + Water => HAA(12:1(3-OH,5Z)/16:1(3-OH,9Z)) + Hydrogen Ion + 2 [Acyl-carrier protein]
2 (3R)-3-Hydroxyacyl-[acyl-carrier protein]  + Water => HAA(12:1(3-OH,6Z)/6:0(3-OH)) + Hydrogen Ion + 2 [Acyl-carrier protein]
2 (3R)-3-Hydroxyacyl-[acyl-carrier protein]  + Water => HAA(12:1(3-OH,6Z)/8:0(3-OH)) + Hydrogen Ion + 2 [Acyl-carrier protein]
2 (3R)-3-Hydroxyacyl-[acyl-carrier protein]  + Water => HAA(12:1(3-OH,6Z)/10:0(3-OH)) + Hydrogen Ion + 2 [Acyl-carrier protein]
2 (3R)-3-Hydroxyacyl-[acyl-carrier protein]  + Water => HAA(12:1(3-OH,6Z)/12:0(3-OH)) + Hydrogen Ion + 2 [Acyl-carrier protein]
2 (3R)-3-Hydroxyacyl-[acyl-carrier protein]  + Water => HAA(12:1(3-OH,6Z)/12:1(3-OH,5Z)) + Hydrogen Ion + 2 [Acyl-carrier protein]
2 (3R)-3-Hydroxyacyl-[acyl-carrier protein]  + Water => HAA(12:1(3-OH,6Z)/12:1(3-OH,6Z)) + Hydrogen Ion + 2 [Acyl-carrier protein]
2 (3R)-3-Hydroxyacyl-[acyl-carrier protein]  + Water => HAA(12:1(3-OH,6Z)/14:1(3-OH,5Z)) + Hydrogen Ion + 2 [Acyl-carrier protein]
2 (3R)-3-Hydroxyacyl-[acyl-carrier protein]  + Water => HAA(12:1(3-OH,6Z)/14:1(3-OH,7Z)) + Hydrogen Ion + 2 [Acyl-carrier protein]
2 (3R)-3-Hydroxyacyl-[acyl-carrier protein]  + Water => HAA(12:1(3-OH,6Z)/16:1(3-OH,9Z)) + Hydrogen Ion + 2 [Acyl-carrier protein]
2 (3R)-3-Hydroxyacyl-[acyl-carrier protein]  + Water => HAA(14:1(3-OH,5Z)/6:0(3-OH)) + Hydrogen Ion + 2 [Acyl-carrier protein]
2 (3R)-3-Hydroxyacyl-[acyl-carrier protein]  + Water => HAA(14:1(3-OH,5Z)/8:0(3-OH)) + Hydrogen Ion + 2 [Acyl-carrier protein]
2 (3R)-3-Hydroxyacyl-[acyl-carrier protein]  + Water => HAA(14:1(3-OH,5Z)/10:0(3-OH)) + Hydrogen Ion + 2 [Acyl-carrier protein]
2 (3R)-3-Hydroxyacyl-[acyl-carrier protein]  + Water => HAA(14:1(3-OH,5Z)/12:0(3-OH)) + Hydrogen Ion + 2 [Acyl-carrier protein]
2 (3R)-3-Hydroxyacyl-[acyl-carrier protein]  + Water => HAA(14:1(3-OH,5Z)/12:1(3-OH,5Z)) + Hydrogen Ion + 2 [Acyl-carrier protein]
2 (3R)-3-Hydroxyacyl-[acyl-carrier protein]  + Water => HAA(14:1(3-OH,5Z)/12:1(3-OH,6Z)) + Hydrogen Ion + 2 [Acyl-carrier protein]
2 (3R)-3-Hydroxyacyl-[acyl-carrier protein]  + Water => HAA(14:1(3-OH,5Z)/14:1(3-OH,5Z)) + Hydrogen Ion + 2 [Acyl-carrier protein]
2 (3R)-3-Hydroxyacyl-[acyl-carrier protein]  + Water => HAA(14:1(3-OH,5Z)/14:1(3-OH,7Z)) + Hydrogen Ion + 2 [Acyl-carrier protein]
2 (3R)-3-Hydroxyacyl-[acyl-carrier protein]  + Water => HAA(14:1(3-OH,5Z)/16:1(3-OH,9Z)) + Hydrogen Ion + 2 [Acyl-carrier protein]
2 (3R)-3-Hydroxyacyl-[acyl-carrier protein]  + Water => HAA(14:1(3-OH,7Z)/6:0(3-OH)) + Hydrogen Ion + 2 [Acyl-carrier protein]
2 (3R)-3-Hydroxyacyl-[acyl-carrier protein]  + Water => HAA(14:1(3-OH,7Z)/8:0(3-OH)) + Hydrogen Ion + 2 [Acyl-carrier protein]
2 (3R)-3-Hydroxyacyl-[acyl-carrier protein]  + Water => HAA(14:1(3-OH,7Z)/10:0(3-OH)) + Hydrogen Ion + 2 [Acyl-carrier protein]
2 (3R)-3-Hydroxyacyl-[acyl-carrier protein]  + Water => HAA(14:1(3-OH,7Z)/12:0(3-OH)) + Hydrogen Ion + 2 [Acyl-carrier protein]
2 (3R)-3-Hydroxyacyl-[acyl-carrier protein]  + Water => HAA(14:1(3-OH,7Z)/12:1(3-OH,5Z)) + Hydrogen Ion + 2 [Acyl-carrier protein]
2 (3R)-3-Hydroxyacyl-[acyl-carrier protein]  + Water => HAA(14:1(3-OH,7Z)/12:1(3-OH,6Z)) + Hydrogen Ion + 2 [Acyl-carrier protein]
2 (3R)-3-Hydroxyacyl-[acyl-carrier protein]  + Water => HAA(14:1(3-OH,7Z)/14:1(3-OH,5Z)) + Hydrogen Ion + 2 [Acyl-carrier protein]
2 (3R)-3-Hydroxyacyl-[acyl-carrier protein]  + Water => HAA(14:1(3-OH,7Z)/14:1(3-OH,7Z)) + Hydrogen Ion + 2 [Acyl-carrier protein]
2 (3R)-3-Hydroxyacyl-[acyl-carrier protein]  + Water => HAA(14:1(3-OH,7Z)/16:1(3-OH,9Z)) + Hydrogen Ion + 2 [Acyl-carrier protein]
2 (3R)-3-Hydroxyacyl-[acyl-carrier protein]  + Water => HAA(16:1(3-OH,9Z)/6:0(3-OH)) + Hydrogen Ion + 2 [Acyl-carrier protein]
2 (3R)-3-Hydroxyacyl-[acyl-carrier protein]  + Water => HAA(16:1(3-OH,9Z)/8:0(3-OH)) + Hydrogen Ion + 2 [Acyl-carrier protein]
2 (3R)-3-Hydroxyacyl-[acyl-carrier protein]  + Water => HAA(16:1(3-OH,9Z)/10:0(3-OH)) + Hydrogen Ion + 2 [Acyl-carrier protein]
2 (3R)-3-Hydroxyacyl-[acyl-carrier protein]  + Water => HAA(16:1(3-OH,9Z)/12:0(3-OH)) + Hydrogen Ion + 2 [Acyl-carrier protein]
2 (3R)-3-Hydroxyacyl-[acyl-carrier protein]  + Water => HAA(16:1(3-OH,9Z)/12:1(3-OH,5Z)) + Hydrogen Ion + 2 [Acyl-carrier protein]
2 (3R)-3-Hydroxyacyl-[acyl-carrier protein]  + Water => HAA(16:1(3-OH,9Z)/12:1(3-OH,6Z)) + Hydrogen Ion + 2 [Acyl-carrier protein]
2 (3R)-3-Hydroxyacyl-[acyl-carrier protein]  + Water => HAA(16:1(3-OH,9Z)/14:1(3-OH,5Z)) + Hydrogen Ion + 2 [Acyl-carrier protein]
2 (3R)-3-Hydroxyacyl-[acyl-carrier protein]  + Water => HAA(16:1(3-OH,9Z)/14:1(3-OH,7Z)) + Hydrogen Ion + 2 [Acyl-carrier protein]
2 (3R)-3-Hydroxyacyl-[acyl-carrier protein]  + Water => HAA(16:1(3-OH,9Z)/16:1(3-OH,9Z)) + Hydrogen Ion + 2 [Acyl-carrier protein]